A KEGG organism pathway
Organism: Rhodococcus sp. RCBS9 (Prokaryotes > Bacteria > Actinomycetota > Rhodococcus)
The steps and any description are KEGG's general ones. This genome's genes are matched to them by orthology.
Only part of this genome's gene assignments is listed here.

Reaction sequence 1 (genes listed for only part of it)
(1) UDP => dUDP. dUDP + Thioredoxin disulfide + H2O <=> Thioredoxin + UDP (R02018, EC 1.17.4.1). Catalysed by ribonucleoside-diphosphate reductase alpha chain: nrdE (P0M12_23760).
(2) dUDP <=> dUTP. ATP + dUDP <=> ADP + dUTP (R02331, EC 2.7.4.6). Catalysed by nucleoside-diphosphate kinase: ndk (P0M12_00925).
(3) dUTP => dUMP. dUTP + H2O <=> dUMP + Diphosphate (R02100, EC 3.6.1.23). Catalysed by dUTP diphosphatase: dut (P0M12_25975).
(4) dUMP => dTMP. 5,10-Methylenetetrahydrofolate + dUMP + NADPH + H+ <=> Tetrahydrofolate + dTMP + NADP+ (R06613, EC 2.1.1.148). Catalysed by thymidylate synthase (FAD): thyX (P0M12_25540).
(5) dTMP => dTDP. Reaction R02094.
(6) dTDP <=> dTTP. ATP + dTDP <=> ADP + dTTP (R02093, EC 2.7.4.6). Catalysed by nucleoside-diphosphate kinase: ndk.

Reaction sequence 2
(1) ADP => dADP. dADP + Thioredoxin disulfide + H2O <=> Thioredoxin + ADP (R02017, EC 1.17.4.1). Catalysed by ribonucleoside-diphosphate reductase alpha chain: nrdE.
(2) dADP => dATP. ATP + dADP <=> ADP + dATP (R01137, EC 2.7.4.6). Catalysed by nucleoside-diphosphate kinase: ndk.
(3) New starting compound: GDP => dGDP. dGDP + Thioredoxin disulfide + H2O <=> GDP + Thioredoxin (R02019, EC 1.17.4.1). Catalysed by ribonucleoside-diphosphate reductase alpha chain: nrdE.
(4) dGDP => dGTP. ATP + dGDP <=> ADP + dGTP (R01857, EC 2.7.4.6). Catalysed by nucleoside-diphosphate kinase: ndk.
(5) New starting compound: CDP => dCDP. dCDP + Thioredoxin disulfide + H2O <=> Thioredoxin + CDP (R02024, EC 1.17.4.1). Catalysed by ribonucleoside-diphosphate reductase alpha chain: nrdE.
(6) dCDP <=> dCTP. ATP + dCDP <=> ADP + dCTP (R02326, EC 2.7.4.6). Catalysed by nucleoside-diphosphate kinase: ndk.
(7) New starting compound: UDP => dUDP. Reaction R02018 (nrdE), as in step 1 of reaction sequence 1.
(8) dUDP <=> dUTP. Reaction R02331 (ndk), as in step 2 of reaction sequence 1.

Reaction sequence 3 (genes listed for only part of it)
(1) UMP <=> UDP. ATP + UMP <=> ADP + UDP (R00158, EC 2.7.4.22). Catalysed by uridylate kinase: pyrH (P0M12_24645).
(2) UDP <=> UTP. ATP + UDP <=> ADP + UTP (R00156, EC 2.7.4.6). Catalysed by nucleoside-diphosphate kinase: ndk.
(3) UTP => CTP. Reaction R00571 or R00573.
(4) CTP <=> CDP. ATP + CDP <=> ADP + CTP (R00570, EC 2.7.4.6). Catalysed by nucleoside-diphosphate kinase: ndk.

Further reactions
* L-Glutamine => Carbamoyl phosphate. 2 ATP + L-Glutamine + HCO3- + H2O <=> 2 ADP + Orthophosphate + L-Glutamate + Carbamoyl phosphate (R00575, EC 6.3.5.5). Catalysed by carbamoyl-phosphate synthase large subunit: carB (P0M12_26720); carbamoyl-phosphate synthase small subunit: carA (P0M12_26715).
* N-Carbamoyl-L-aspartate <=> (S)-Dihydroorotate. (S)-Dihydroorotate + H2O <=> N-Carbamoyl-L-aspartate (R01993, EC 3.5.2.3). Catalysed by dihydroorotase: P0M12_26705.
* Orotate + 5-Phospho-alpha-D-ribose 1-diphosphate <=> Orotidine 5'-phosphate. Orotidine 5'-phosphate + Diphosphate <=> Orotate + 5-Phospho-alpha-D-ribose 1-diphosphate (R01870, EC 2.4.2.10). Catalysed by orotate phosphoribosyltransferase: pyrE (P0M12_19320).
* Orotidine 5'-phosphate => UMP. Orotidine 5'-phosphate <=> UMP + CO2 (R00965, EC 4.1.1.23). Catalysed by orotidine-5'-phosphate decarboxylase: pyrF (P0M12_26725).
* Uracil => UMP. UMP + Diphosphate <=> Uracil + 5-Phospho-alpha-D-ribose 1-diphosphate (R00966, EC 2.4.2.9). Catalysed by uracil phosphoribosyltransferase: upp (P0M12_11590), upp (P0M12_22620); pyrimidine operon attenuation protein / uracil phosphoribosyltransferase: pyrR (P0M12_26695).
* CMP <=> CDP. ATP + CMP <=> ADP + CDP (R00512, EC 2.7.4.25). Catalysed by CMP/dCMP kinase: cmk (P0M12_27975).
* dCMP <=> dCDP. ATP + dCMP <=> ADP + dCDP (R01665, EC 2.7.4.25). Catalysed by CMP/dCMP kinase: cmk.
* 2'-Deoxy-5-hydroxymethylcytidine-5'-diphosphate => 2'-Deoxy-5-hydroxymethylcytidine-5'-triphosphate. 2'-Deoxy-5-hydroxymethylcytidine-5'-diphosphate + ATP <=> 2'-Deoxy-5-hydroxymethylcytidine-5'-triphosphate + ADP (R00139, EC 2.7.4.6). Catalysed by nucleoside-diphosphate kinase: ndk.
* dCTP => dUTP. dCTP + H2O <=> dUTP + Ammonia (R02325, EC 3.5.4.13). Catalysed by dCTP deaminase: dcd (P0M12_18520).

Name of this pathway: Pyrimidine metabolism - Rhodococcus sp. RCBS9
KEGG pathway rhrc00240
Class: Metabolism > Nucleotide metabolism

Modules complete in this genome
* Pyrimidine deoxyribonucleotide biosynthesis, UDP => dTTP (M00938)
